Aromatic Compound degradation in an organism or community that the file does not name
Subsystem of SRR9206171.asm1 (Gibbons-Lab/2021_microbiome_course_data), a genome-scale metabolic model of an organism or community that the file does not name. It holds 5 reactions and 2 genes.
The model file names no subsystems; reactions are grouped by the subsystem or pathway that their identifiers have in BiGG, VMH, KEGG or MetaCyc, so a group may be only a fragment of its pathway.

reaction | equation | compartment | EC | gene rule | PMID
BCOALIG: Benzoate CoA ligase | ATP + Benzoate + CoA + 4 H+ -> AMP + Benzoyl-CoA + Diphosphate | cytosol | 6.2.1.25 | k141_0_50 | -
BSCT: Benzoylsuccinyl-CoA thiolase | CoA + 4 H+ + O-Succinylbenzoyl-CoA <-> Benzoyl-CoA + Succinyl-CoA | cytosol | - | - | -
SUCBZT1: Succinyl:benzoate CoA transferase | Benzoate + 4 H+ + Succinyl-CoA <-> Benzoyl-CoA + Succinate | cytosol | - | k141_44_4 | -
SUCBZT2: Succinyl:4-hydroxybenzoate CoA transferase | 4-Hydroxybenzoate + Succinyl-CoA <-> 4 hydroxybenoyl CoA + Succinate | cytosol | - | k141_44_4 | -
BCOALIG2: 4-hydroxybenzoate--coenzyme A ligase | 4-Hydroxybenzoate + ATP + CoA -> 4 hydroxybenoyl CoA + AMP + Diphosphate | cytosol | 6.2.1.27 | k141_0_50 | -

Genes: k141_0_50, k141_44_4